A KEGG organism pathway
Organism: Streptomyces noursei NK660 (Prokaryotes > Bacteria > Actinomycetota > Streptomyces)
Projected from a reference pathway through KEGG orthologs, so not all of it need apply to this organism.

## Reaction sequence 1
1) ADP => dADP. dADP + Thioredoxin disulfide + H2O <=> Thioredoxin + ADP (R02017, EC 1.17.4.1). Catalysed by ribonucleoside-diphosphate reductase alpha chain: DC74_5377, DC74_5890; ribonucleoside-diphosphate reductase beta chain: DC74_5376.
2) dADP <=> dATP. ATP + dADP <=> ADP + dATP (R01137, EC 2.7.4.6). Catalysed by nucleoside-diphosphate kinase: DC74_2957, DC74_3132.
3) New starting compound: GDP => dGDP. dGDP + Thioredoxin disulfide + H2O <=> GDP + Thioredoxin (R02019, EC 1.17.4.1). Catalysed by ribonucleoside-diphosphate reductase alpha chain: DC74_5377, DC74_5890; ribonucleoside-diphosphate reductase beta chain: DC74_5376.
4) dGDP <=> dGTP. ATP + dGDP <=> ADP + dGTP (R01857, EC 2.7.4.6). Catalysed by nucleoside-diphosphate kinase: DC74_2957, DC74_3132.
5) New starting compound: CDP => dCDP. dCDP + Thioredoxin disulfide + H2O <=> Thioredoxin + CDP (R02024, EC 1.17.4.1). Catalysed by ribonucleoside-diphosphate reductase alpha chain: DC74_5377, DC74_5890; ribonucleoside-diphosphate reductase beta chain: DC74_5376.
6) dCDP <=> dCTP. ATP + dCDP <=> ADP + dCTP (R02326, EC 2.7.4.6). Catalysed by nucleoside-diphosphate kinase: DC74_2957, DC74_3132.
7) New starting compound: UDP <=> dUDP. dUDP + Thioredoxin disulfide + H2O <=> Thioredoxin + UDP (R02018, EC 1.17.4.1). Catalysed by ribonucleoside-diphosphate reductase alpha chain: DC74_5377, DC74_5890; ribonucleoside-diphosphate reductase beta chain: DC74_5376.
8) dUDP <=> dUTP. ATP + dUDP <=> ADP + dUTP (R02331, EC 2.7.4.6). Catalysed by nucleoside-diphosphate kinase: DC74_2957, DC74_3132.

## Reaction sequence 2
1) UDP <=> dUDP. Reaction R02018 (DC74_5377, DC74_5890, DC74_5376), as in step 7 of reaction sequence 1.
2) dUDP <=> dUTP. Reaction R02331 (DC74_2957, DC74_3132), as in step 8 of reaction sequence 1.
3) dUTP => dUMP. dUTP + H2O <=> dUMP + Diphosphate (R02100, EC 3.6.1.23). Catalysed by dUTP diphosphatase: DC74_5939.
4) dUMP => dTMP. 5,10-Methylenetetrahydrofolate + dUMP + NADPH + H+ <=> Tetrahydrofolate + dTMP + NADP+ (R06613, EC 2.1.1.148). Catalysed by thymidylate synthase (FAD): DC74_5826.
5) dTMP => dTDP. ATP + dTMP <=> ADP + dTDP (R02094, EC 2.7.4.9). Catalysed by dTMP kinase: DC74_4518.
6) dTDP <=> dTTP. ATP + dTDP <=> ADP + dTTP (R02093, EC 2.7.4.6). Catalysed by nucleoside-diphosphate kinase: DC74_2957, DC74_3132.

## Reaction sequence 3
1) IMP => Xanthosine 5'-phosphate. IMP + NAD+ + H2O <=> Xanthosine 5'-phosphate + NADH + H+ (R01130, EC 1.1.1.205). Catalysed by IMP dehydrogenase: DC74_3763, DC74_3764.
2) Xanthosine 5'-phosphate => GMP. ATP + Xanthosine 5'-phosphate + Ammonia <=> AMP + Diphosphate + GMP (R01230, EC 6.3.5.2). Catalysed by GMP synthase (glutamine-hydrolysing): DC74_4890. Alternatively: ATP + Xanthosine 5'-phosphate + L-Glutamine + H2O <=> AMP + Diphosphate + GMP + L-Glutamate (R01231, EC 6.3.5.2). Catalysed by GMP synthase (glutamine-hydrolysing): DC74_4890.
3) GMP <=> GDP. ATP + GMP <=> ADP + GDP (R00332, EC 2.7.4.8). Catalysed by guanylate kinase: DC74_1935.
4) GDP <=> GTP. ATP + GDP <=> ADP + GTP (R00330, EC 2.7.4.6). Catalysed by nucleoside-diphosphate kinase: DC74_2957, DC74_3132.

## Reaction sequence 4
1) UMP <=> UDP. ATP + UMP <=> ADP + UDP (R00158, EC 2.7.4.22). Catalysed by uridylate kinase: DC74_5743.
2) UDP <=> UTP. ATP + UDP <=> ADP + UTP (R00156, EC 2.7.4.6). Catalysed by nucleoside-diphosphate kinase: DC74_2957, DC74_3132.
3) UTP => CTP. ATP + UTP + Ammonia <=> ADP + Orthophosphate + CTP (R00571, EC 6.3.4.2). Catalysed by CTP synthase: DC74_2265. Alternatively: ATP + UTP + L-Glutamine + H2O <=> ADP + Orthophosphate + CTP + L-Glutamate (R00573, EC 6.3.4.2). Catalysed by CTP synthase: DC74_2265.
4) CTP <=> CDP. ATP + CDP <=> ADP + CTP (R00570, EC 2.7.4.6). Catalysed by nucleoside-diphosphate kinase: DC74_2957, DC74_3132.

## Reaction sequence 5 (genes listed for only part of it)
1) AMP => IMP. Reaction R00181. No gene is listed for this step.
2) IMP => Inosine. IMP + H2O <=> Inosine + Orthophosphate (R01126, EC 3.1.3.5). Catalysed by 5'-nucleotidase: DC74_2019, DC74_4723; 5'-nucleotidase: DC74_3304.
3) From the substrate of step 1: AMP => Adenosine. AMP + H2O <=> Adenosine + Orthophosphate (R00183, EC 3.1.3.5). Catalysed by 5'-nucleotidase: DC74_2019, DC74_4723; 5'-nucleotidase: DC74_3304.
4) Adenosine => Inosine. Adenosine + H2O <=> Inosine + Ammonia (R01560, EC 3.5.4.4). Catalysed by adenosine deaminase: DC74_1368, DC74_1759, DC74_3841, DC74_5079; purine-nucleoside/S-methyl-5'-thioadenosine phosphorylase / adenosine deaminase: DC74_2561.
5) Inosine <=> Hypoxanthine. Inosine + Orthophosphate <=> Hypoxanthine + alpha-D-Ribose 1-phosphate (R01863, EC 2.4.2.1). Catalysed by purine-nucleoside phosphorylase: DC74_5099; purine-nucleoside/S-methyl-5'-thioadenosine phosphorylase / adenosine deaminase: DC74_2561.
6) Hypoxanthine => Xanthine. Hypoxanthine + NAD+ + H2O <=> Xanthine + NADH + H+ (R01768, EC 1.17.1.4). Catalysed by xanthine dehydrogenase YagR molybdenum-binding subunit: DC74_6320, DC74_811; xanthine dehydrogenase YagS FAD-binding subunit: DC74_6319, DC74_810; xanthine dehydrogenase small subunit: DC74_507; xanthine dehydrogenase large subunit: DC74_506; xanthine dehydrogenase YagT iron-sulfur-binding subunit: DC74_6318, DC74_809.
7) Xanthine => Urate. Xanthine + NAD+ + H2O <=> Urate + NADH + H+ (R02103, EC 1.17.1.4). Catalysed by xanthine dehydrogenase YagR molybdenum-binding subunit: DC74_6320, DC74_811; xanthine dehydrogenase YagS FAD-binding subunit: DC74_6319, DC74_810; xanthine dehydrogenase small subunit: DC74_507; xanthine dehydrogenase large subunit: DC74_506; xanthine dehydrogenase YagT iron-sulfur-binding subunit: DC74_6318, DC74_809.

## Reaction sequence 6
1) IMP => N6-(1,2-Dicarboxyethyl)-AMP. GTP + IMP + L-Aspartate <=> GDP + Orthophosphate + N6-(1,2-Dicarboxyethyl)-AMP (R01135, EC 6.3.4.4). Catalysed by adenylosuccinate synthase: DC74_4033, DC74_6656.
2) N6-(1,2-Dicarboxyethyl)-AMP => AMP. N6-(1,2-Dicarboxyethyl)-AMP <=> Fumarate + AMP (R01083, EC 4.3.2.2). Catalysed by adenylosuccinate lyase: DC74_6655, DC74_7204.
3) AMP <=> ADP. ATP + AMP <=> 2 ADP (R00127, EC 2.7.4.3). Catalysed by adenylate kinase: DC74_3803.
4) ADP <=> ATP. ATP + NDP <=> ADP + Nucleoside triphosphate (R00331, EC 2.7.4.6). Catalysed by nucleoside-diphosphate kinase: DC74_2957, DC74_3132.

## Reaction sequence 7
1) GMP => Guanosine. GMP + H2O <=> Guanosine + Orthophosphate (R01227, EC 3.1.3.5). Catalysed by 5'-nucleotidase: DC74_2019, DC74_4723; 5'-nucleotidase: DC74_3304.
2) Guanosine <=> Guanine. Guanosine + Orthophosphate <=> Guanine + alpha-D-Ribose 1-phosphate (R02147, EC 2.4.2.1). Catalysed by purine-nucleoside phosphorylase: DC74_5099; purine-nucleoside/S-methyl-5'-thioadenosine phosphorylase / adenosine deaminase: DC74_2561.
3) Guanine => Xanthine. Guanine + H2O <=> Xanthine + Ammonia (R01676, EC 3.5.4.3). Catalysed by guanine deaminase: DC74_1292.
4) Xanthine => Urate. Reaction R02103 (DC74_6320, DC74_811, DC74_6319, DC74_810, DC74_507, DC74_506, DC74_6318, DC74_809), as in step 7 of reaction sequence 5.

## Further reactions
* Adenine <=> AMP. AMP + Diphosphate <=> Adenine + 5-Phospho-alpha-D-ribose 1-diphosphate (R00190, EC 2.4.2.7). Catalysed by adenine phosphoribosyltransferase: DC74_1970, DC74_7634, DC74_8050.
* Adenine => Hypoxanthine. Adenine + H2O <=> Hypoxanthine + Ammonia (R01244, EC 3.5.4.2). Catalysed by adenine deaminase: DC74_2999.
* Hypoxanthine => IMP. IMP + Diphosphate <=> Hypoxanthine + 5-Phospho-alpha-D-ribose 1-diphosphate (R01132, EC 2.4.2.8). Catalysed by hypoxanthine phosphoribosyltransferase: DC74_4563.
* GMP => IMP. IMP + Ammonia + NADP+ <=> GMP + NADPH + H+ (R01134, EC 1.7.1.7). Catalysed by GMP reductase: DC74_1915.
* dGTP => Deoxyguanosine. dGTP + H2O <=> Deoxyguanosine + Triphosphate (R01856, EC 3.1.5.1). Catalysed by dGTPase: DC74_2996.
* dGMP => Deoxyguanosine. dGMP + H2O <=> Deoxyguanosine + Orthophosphate (R01968, EC 3.1.3.5). Catalysed by 5'-nucleotidase: DC74_2019, DC74_4723; 5'-nucleotidase: DC74_3304.
* Deoxyguanosine <=> Guanine. Deoxyguanosine + Orthophosphate <=> Guanine + 2-Deoxy-D-ribose 1-phosphate (R01969, EC 2.4.2.1). Catalysed by purine-nucleoside phosphorylase: DC74_5099.
* Guanine => GMP. GMP + Diphosphate <=> Guanine + 5-Phospho-alpha-D-ribose 1-diphosphate (R01229, EC 2.4.2.8). Catalysed by hypoxanthine phosphoribosyltransferase: DC74_4563.
* dGMP <=> dGDP. ATP + dGMP <=> ADP + dGDP (R02090, EC 2.7.4.8). Catalysed by guanylate kinase: DC74_1935.
* Cytosine => Uracil. Cytosine + H2O <=> Uracil + Ammonia (R00974, EC 3.5.4.1). Catalysed by cytosine/creatinine deaminase: DC74_3846; cytosine/creatinine deaminase: DC74_3929.
* Uracil => UMP. UMP + Diphosphate <=> Uracil + 5-Phospho-alpha-D-ribose 1-diphosphate (R00966, EC 2.4.2.9). Catalysed by uracil phosphoribosyltransferase: DC74_4404; pyrimidine operon attenuation protein / uracil phosphoribosyltransferase: DC74_1944.
* UMP => Uridine. UMP + H2O <=> Uridine + Orthophosphate (R00963, EC 3.1.3.5). Catalysed by 5'-nucleotidase: DC74_2019, DC74_4723; 5'-nucleotidase: DC74_3304.
* Uridine => UMP. ATP + Uridine <=> ADP + UMP (R00964, EC 2.7.1.48). Catalysed by uridine kinase: DC74_5087, DC74_8172.
* Uridine => UMP. GTP + Uridine <=> GDP + UMP (R00968, EC 2.7.1.48). Catalysed by uridine kinase: DC74_5087, DC74_8172.
* Uridine => Uracil. Uridine + H2O <=> Uracil + D-Ribose (R01080, EC 3.2.2.3). Catalysed by inosine/uridine nucleosidase: DC74_7040.
* CMP => Cytidine. CMP + H2O <=> Cytidine + Orthophosphate (R00511, EC 3.1.3.5). Catalysed by 5'-nucleotidase: DC74_2019, DC74_4723; 5'-nucleotidase: DC74_3304.
* Cytidine => CMP. ATP + Cytidine <=> ADP + CMP (R00513, EC 2.7.1.48). Catalysed by uridine kinase: DC74_5087, DC74_8172.
* CMP <=> CDP. ATP + CMP <=> ADP + CDP (R00512, EC 2.7.4.25). Catalysed by CMP/dCMP kinase: DC74_2252.
* Cytidine => CMP. GTP + Cytidine <=> GDP + CMP (R00517, EC 2.7.1.48). Catalysed by uridine kinase: DC74_5087, DC74_8172.
* Cytidine => Uridine. Cytidine + H2O <=> Uridine + Ammonia (R01878, EC 3.5.4.5). Catalysed by cytidine deaminase: DC74_5074.
* dUMP => dUDP. ATP + dUMP <=> ADP + dUDP (R02098, EC 2.7.4.9). Catalysed by dTMP kinase: DC74_4518.
* dUMP => Deoxyuridine. dUMP + H2O <=> Deoxyuridine + Orthophosphate (R02102, EC 3.1.3.5). Catalysed by 5'-nucleotidase: DC74_2019, DC74_4723; 5'-nucleotidase: DC74_3304.
* Deoxyuridine => dUMP. ATP + Deoxyuridine <=> ADP + dUMP (R02099, EC 2.7.1.21). Catalysed by thymidine kinase: DC74_5923.
* dCMP => Deoxycytidine. dCMP + H2O <=> Deoxycytidine + Orthophosphate (R01664, EC 3.1.3.5). Catalysed by 5'-nucleotidase: DC74_2019, DC74_4723; 5'-nucleotidase: DC74_3304.
* dCMP <=> dCDP. ATP + dCMP <=> ADP + dCDP (R01665, EC 2.7.4.25). Catalysed by CMP/dCMP kinase: DC74_2252.
* Deoxycytidine => Deoxyuridine. Deoxycytidine + H2O <=> Deoxyuridine + Ammonia (R02485, EC 3.5.4.5). Catalysed by cytidine deaminase: DC74_5074.
* dCTP => dUTP. dCTP + H2O <=> dUTP + Ammonia (R02325, EC 3.5.4.13). Catalysed by dCTP deaminase: DC74_4067, DC74_6670.
* dTMP => Thymidine. dTMP + H2O <=> Thymidine + Orthophosphate (R01569, EC 3.1.3.5). Catalysed by 5'-nucleotidase: DC74_2019, DC74_4723; 5'-nucleotidase: DC74_3304.
* Thymidine => dTMP. ATP + Thymidine <=> ADP + dTMP (R01567, EC 2.7.1.21). Catalysed by thymidine kinase: DC74_5923.
* Thymidine <=> Thymine. Thymidine + Orthophosphate <=> Thymine + 2-Deoxy-D-ribose 1-phosphate (R01570, EC 2.4.2.4). Catalysed by thymidine phosphorylase: DC74_5075.
* dTTP => dTMP. dTTP + H2O <=> dTMP + Diphosphate (R11323, EC 3.6.1.-). Catalysed by nucleoside triphosphate pyrophosphatase: DC74_5108.
* Inosine => Hypoxanthine. Inosine + H2O <=> Hypoxanthine + D-Ribose (R01770, EC 3.2.2.2). Catalysed by inosine/uridine nucleosidase: DC74_7040.
* Adenosine <=> AMP. ATP + Adenosine <=> ADP + AMP (R00185, EC 2.7.1.20). Catalysed by adenosine kinase: DC74_2648, DC74_7613.
* Adenosine <=> Adenine. Adenosine + Orthophosphate <=> Adenine + alpha-D-Ribose 1-phosphate (R01561, EC 2.4.2.1). Catalysed by purine-nucleoside phosphorylase: DC74_5099; purine-nucleoside/S-methyl-5'-thioadenosine phosphorylase / adenosine deaminase: DC74_2561.
* Xanthine => Xanthosine 5'-phosphate. Xanthosine 5'-phosphate + Diphosphate <=> Xanthine + 5-Phospho-alpha-D-ribose 1-diphosphate (R02142, EC 2.4.2.8). Catalysed by hypoxanthine phosphoribosyltransferase: DC74_4563.
* Xanthosine 5'-phosphate => Xanthosine. Xanthosine 5'-phosphate + H2O <=> Xanthosine + Orthophosphate (R02719, EC 3.1.3.5). Catalysed by 5'-nucleotidase: DC74_2019, DC74_4723; 5'-nucleotidase: DC74_3304.
* Xanthosine <=> Xanthine. Xanthosine + Orthophosphate <=> Xanthine + alpha-D-Ribose 1-phosphate (R02297, EC 2.4.2.1). Catalysed by purine-nucleoside phosphorylase: DC74_5099.
* UTP => UMP. UTP + H2O <=> UMP + Diphosphate (R00662, EC 3.6.1.-). Catalysed by nucleoside triphosphate pyrophosphatase: DC74_5108.
* CTP => CMP. CTP + H2O <=> CMP + Diphosphate (R00515, EC 3.6.1.-). Catalysed by nucleoside triphosphate pyrophosphatase: DC74_5108.
* XTP => Xanthosine 5'-phosphate. XTP + H2O <=> Xanthosine 5'-phosphate + Diphosphate (R02720, EC 3.6.1.66). Catalysed by XTP/dITP diphosphohydrolase: DC74_3336.
* dIDP <=> dITP. ATP + dIDP <=> ADP + dITP (R03530, EC 2.7.4.6). Catalysed by nucleoside-diphosphate kinase: DC74_2957, DC74_3132.
* dITP => 2'-Deoxyinosine 5'-phosphate. dITP + H2O <=> 2'-Deoxyinosine 5'-phosphate + Diphosphate (R03531, EC 3.6.1.66). Catalysed by XTP/dITP diphosphohydrolase: DC74_3336.
* 2'-Deoxyinosine 5'-phosphate => Deoxyinosine. 2'-Deoxyinosine 5'-phosphate + H2O <=> Deoxyinosine + Orthophosphate (R12958, EC 3.1.3.5). Catalysed by 5'-nucleotidase: DC74_2019, DC74_4723; 5'-nucleotidase: DC74_3304.
* Deoxyinosine <=> Hypoxanthine. Deoxyinosine + Orthophosphate <=> Hypoxanthine + 2-Deoxy-D-ribose 1-phosphate (R02748, EC 2.4.2.1). Catalysed by purine-nucleoside phosphorylase: DC74_5099.
* IDP <=> ITP. ATP + IDP <=> ADP + ITP (R00722, EC 2.7.4.6). Catalysed by nucleoside-diphosphate kinase: DC74_2957, DC74_3132.
* dAMP <=> dADP. ATP + dAMP <=> ADP + dADP (R01547, EC 2.7.4.3). Catalysed by adenylate kinase: DC74_3803.
* dAMP => Deoxyadenosine. dAMP + H2O <=> Deoxyadenosine + Orthophosphate (R02088, EC 3.1.3.5). Catalysed by 5'-nucleotidase: DC74_2019, DC74_4723; 5'-nucleotidase: DC74_3304.
* Deoxyadenosine => Deoxyinosine. Deoxyadenosine + H2O <=> Deoxyinosine + Ammonia (R02556, EC 3.5.4.4). Catalysed by adenosine deaminase: DC74_1368, DC74_1759, DC74_3841, DC74_5079.
* Deoxyadenosine <=> Adenine. Deoxyadenosine + Orthophosphate <=> Adenine + 2-Deoxy-D-ribose 1-phosphate (R02557, EC 2.4.2.1). Catalysed by purine-nucleoside phosphorylase: DC74_5099.

Name of this pathway: Nucleotide metabolism - Streptomyces noursei NK660
KEGG pathway salu01232
Class: Pathway map

## Modules complete in this genome
* Adenine ribonucleotide biosynthesis, IMP => ADP,ATP (M00049)
* Guanine ribonucleotide biosynthesis, IMP => GDP,GTP (M00050)
* Pyrimidine ribonucleotide biosynthesis, UMP => UDP/UTP,CDP/CTP (M00052)
* Deoxyribonucleotide biosynthesis, ADP/GDP/CDP/UDP => dATP/dGTP/dCTP/dUTP (M00053)
* Pyrimidine deoxyribonucleotide biosynthesis, UDP => dTTP (M00938)
* Guanine ribonucleotide degradation, GMP => Urate (M00959)
* Adenine ribonucleotide degradation, AMP => Urate (M00958)
